A KEGG organism pathway
Organism: Campylobacter jejuni 32488 (Prokaryotes > Bacteria > Campylobacterota > Campylobacter)
The steps and any description are KEGG's general ones. This genome's genes are matched to them by orthology.

[Genes]
- M635_00620: multidrug transporter [K12340]
- M635_03065: type II protein secretion system D protein [K02453]
- M635_03045: general secretion pathway protein F [K02455]
- M635_03050: type II protein secretion system E protein [K02454; EC 7.4.2.8]
- M635_01170: preprotein translocase subunit SecD [K03072]
- secF (M635_01165): preprotein translocase subunit SecF [K03074]
- M635_06720: preprotein translocase subunit SecE [K03073]
- M635_05465: preprotein translocase subunit SecG [K03075]
- M635_04135: preprotein translocase subunit SecY [K03076]
- M635_01175: preprotein translocase subunit YajC [K03210]
- M635_00280: insertase [K03217]
- secA (M635_00210): preprotein translocase subunit SecA [K03070; EC 7.4.2.8]
- M635_01720: cell division protein FtsY [K03110]
- M635_07875: signal recognition particle [K03106; EC 3.6.5.4]
- M635_01570: preprotein translocase subunit TatA [K03116]
- M635_07260: preprotein translocase subunit TatB [K03117]
- M635_07255: preprotein translocase subunit TatC [K03118]

Name of this pathway: Bacterial secretion system - Campylobacter jejuni 32488
KEGG pathway cjz03070
Class: Environmental Information Processing > Membrane transport
